A KEGG organism pathway
Organism: Shigella dysenteriae 1617 (serotype 1) (Prokaryotes > Bacteria > Enterobacteria > Shigella)
The steps and any description are KEGG's general ones. This genome's genes are matched to them by orthology.

## Reaction sequence 1
(1) beta-D-Glucose 6-phosphate => D-Glucono-1,5-lactone 6-phosphate. beta-D-Glucose 6-phosphate + NADP+ <=> D-Glucono-1,5-lactone 6-phosphate + NADPH + H+ (R02736, EC 1.1.1.363, 1.1.1.49). Catalysed by glucose-6-phosphate 1-dehydrogenase: Asd1617_01469. Alternatively: beta-D-Glucose 6-phosphate + NAD+ <=> D-Glucono-1,5-lactone 6-phosphate + NADH + H+ (R10907, EC 1.1.1.363). Catalysed by glucose-6-phosphate 1-dehydrogenase: Asd1617_01469.
(2) D-Glucono-1,5-lactone 6-phosphate => 6-Phospho-D-gluconate. D-Glucono-1,5-lactone 6-phosphate + H2O <=> 6-Phospho-D-gluconate (R02035, EC 3.1.1.31). Catalysed by 6-phosphogluconolactonase: Asd1617_02710.
(3) 6-Phospho-D-gluconate => D-Ribulose 5-phosphate. 6-Phospho-D-gluconate + NADP+ <=> D-Ribulose 5-phosphate + CO2 + NADPH + H+ (R01528, EC 1.1.1.44). Catalysed by 6-phosphogluconate dehydrogenase: Asd1617_02993. Alternatively: 6-Phospho-D-gluconate + NAD+ <=> D-Ribulose 5-phosphate + CO2 + NADH + H+ (R10221, EC 1.1.1.343). Catalysed by 6-phosphogluconate dehydrogenase: Asd1617_02993.
(4) D-Ribulose 5-phosphate <=> D-Xylulose 5-phosphate (R01529, EC 5.1.3.1). Catalysed by ribulose-phosphate 3-epimerase: Asd1617_04877.
(5) From the product of step 3: D-Ribulose 5-phosphate <=> D-Ribose 5-phosphate. D-Ribose 5-phosphate <=> D-Ribulose 5-phosphate (R01056, EC 5.3.1.6). Catalysed by ribose 5-phosphate isomerase A: Asd1617_04232.
(6) D-Ribose 5-phosphate + D-Xylulose 5-phosphate <=> Sedoheptulose 7-phosphate + D-Glyceraldehyde 3-phosphate. Sedoheptulose 7-phosphate + D-Glyceraldehyde 3-phosphate <=> D-Ribose 5-phosphate + D-Xylulose 5-phosphate (R01641, EC 2.2.1.1). Catalysed by transketolase: Asd1617_03559, Asd1617_03564, Asd1617_04190.
(7) Sedoheptulose 7-phosphate + D-Glyceraldehyde 3-phosphate <=> D-Erythrose 4-phosphate + D-Fructose 6-phosphate (R08575, EC 2.2.1.2). Catalysed by transaldolase: Asd1617_00009.
(8) D-Erythrose 4-phosphate + D-Xylulose 5-phosphate <=> D-Fructose 6-phosphate + D-Glyceraldehyde 3-phosphate. D-Fructose 6-phosphate + D-Glyceraldehyde 3-phosphate <=> D-Erythrose 4-phosphate + D-Xylulose 5-phosphate (R01067, EC 2.2.1.1). Catalysed by transketolase: Asd1617_03559, Asd1617_03564, Asd1617_04190.
(9) D-Fructose 6-phosphate <=> alpha-D-Glucose 6-phosphate. alpha-D-Glucose 6-phosphate <=> D-Fructose 6-phosphate (R13199, EC 5.3.1.9). Catalysed by glucose-6-phosphate isomerase: Asd1617_05539.
(10) alpha-D-Glucose 6-phosphate <=> beta-D-Glucose 6-phosphate (R02739, EC 5.3.1.9). Catalysed by glucose-6-phosphate isomerase: Asd1617_05539.

## Reaction sequence 2
(1) alpha-D-Glucose => alpha-D-Glucose 6-phosphate. ATP + alpha-D-Glucose <=> ADP + alpha-D-Glucose 6-phosphate (R01786, EC 2.7.1.2). Catalysed by glucokinase: Asd1617_03488.
(2) alpha-D-Glucose 6-phosphate <=> D-Fructose 6-phosphate. Reaction R13199 (Asd1617_05539), as in step 9 of reaction sequence 1.
(3) D-Fructose 6-phosphate => D-Fructose 1,6-bisphosphate. ATP + D-Fructose 6-phosphate <=> ADP + D-Fructose 1,6-bisphosphate (R00756, EC 2.7.1.11). Catalysed by 6-phosphofructokinase 1: Asd1617_05033; 6-phosphofructokinase 2: Asd1617_02440.
(4) D-Fructose 1,6-bisphosphate <=> Glycerone phosphate + D-Glyceraldehyde 3-phosphate (R01068, EC 4.1.2.13). Catalysed by fructose-bisphosphate aldolase, class II: Asd1617_04209, Asd1617_04210, Asd1617_05394; fructose-bisphosphate aldolase, class I: Asd1617_03070.
(5) Glycerone phosphate <=> D-Glyceraldehyde 3-phosphate. D-Glyceraldehyde 3-phosphate <=> Glycerone phosphate (R01015, EC 5.3.1.1). Catalysed by triosephosphate isomerase (TIM): Asd1617_05028.
(6) D-Glyceraldehyde 3-phosphate <=> 3-Phospho-D-glyceroyl phosphate. D-Glyceraldehyde 3-phosphate + Orthophosphate + NAD+ <=> 3-Phospho-D-glyceroyl phosphate + NADH + H+ (R01061, EC 1.2.1.12). Catalysed by glyceraldehyde 3-phosphate dehydrogenase (phosphorylating): Asd1617_01982, Asd1617_02357.
(7) 3-Phospho-D-glyceroyl phosphate <=> 3-Phospho-D-glycerate. ATP + 3-Phospho-D-glycerate <=> ADP + 3-Phospho-D-glyceroyl phosphate (R01512, EC 2.7.2.3). Catalysed by phosphoglycerate kinase: Asd1617_04208.
(8) 3-Phospho-D-glycerate <=> 2-Phospho-D-glycerate. 2-Phospho-D-glycerate <=> 3-Phospho-D-glycerate (R01518, EC 5.4.2.11, 5.4.2.12). Catalysed by 2,3-bisphosphoglycerate-dependent phosphoglycerate mutase: Asd1617_00882; 2,3-bisphosphoglycerate-independent phosphoglycerate mutase: Asd1617_05295; 2,3-bisphosphoglycerate-dependent phosphoglycerate mutase: Asd1617_06135.
(9) 2-Phospho-D-glycerate <=> Phosphoenolpyruvate. 2-Phospho-D-glycerate <=> Phosphoenolpyruvate + H2O (R00658, EC 4.2.1.11). Catalysed by enolase 1/2/3: Asd1617_04016.
(10) Phosphoenolpyruvate => Pyruvate. ATP + Pyruvate <=> ADP + Phosphoenolpyruvate (R00200, EC 2.7.1.40). Catalysed by pyruvate kinase: Asd1617_01473, Asd1617_02566.

## Reaction sequence 3
(1) Acetyl-CoA + Oxaloacetate <=> Citrate. Citrate + CoA <=> Acetyl-CoA + H2O + Oxaloacetate (R00351, EC 2.3.3.1). Catalysed by citrate synthase: Asd1617_00833.
(2) Citrate => Isocitrate. Citrate <=> cis-Aconitate + H2O (R01325, EC 4.2.1.3). Catalysed by aconitate hydratase 2 / 2-methylisocitrate dehydratase: Asd1617_00030; aconitate hydratase A / 2-methylisocitrate dehydratase: Asd1617_01768. Then: Isocitrate <=> cis-Aconitate + H2O (R01900, EC 4.2.1.3). Catalysed by aconitate hydratase 2 / 2-methylisocitrate dehydratase: Asd1617_00030; aconitate hydratase A / 2-methylisocitrate dehydratase: Asd1617_01768. Alternatively: Citrate <=> Isocitrate (R01324, EC 4.2.1.3). Catalysed by aconitate hydratase 2 / 2-methylisocitrate dehydratase: Asd1617_00030; aconitate hydratase A / 2-methylisocitrate dehydratase: Asd1617_01768.
(3) Isocitrate => 2-Oxoglutarate. Isocitrate + NADP+ <=> Oxalosuccinate + NADPH + H+ (R01899, EC 1.1.1.42). Catalysed by isocitrate dehydrogenase: Asd1617_02716. Then: Oxalosuccinate <=> 2-Oxoglutarate + CO2 (R00268, EC 1.1.1.42). Catalysed by isocitrate dehydrogenase: Asd1617_02716. Alternatively: Isocitrate + NADP+ <=> 2-Oxoglutarate + CO2 + NADPH + H+ (R00267, EC 1.1.1.42). Catalysed by isocitrate dehydrogenase: Asd1617_02716.
(4) 2-Oxoglutarate + Enzyme N6-(lipoyl)lysine => [Dihydrolipoyllysine-residue succinyltransferase] S-succinyldihydrolipoyllysine. 2-Oxoglutarate + Thiamin diphosphate <=> 3-Carboxy-1-hydroxypropyl-ThPP + CO2 (R00621, EC 1.2.4.2). Catalysed by 2-oxoglutarate dehydrogenase E1 component: Asd1617_00839. Then: 3-Carboxy-1-hydroxypropyl-ThPP + Enzyme N6-(lipoyl)lysine <=> [Dihydrolipoyllysine-residue succinyltransferase] S-succinyldihydrolipoyllysine + Thiamin diphosphate (R03316, EC 1.2.4.2). Catalysed by 2-oxoglutarate dehydrogenase E1 component: Asd1617_00839. Alternatively: 2-Oxoglutarate + Enzyme N6-(lipoyl)lysine <=> [Dihydrolipoyllysine-residue succinyltransferase] S-succinyldihydrolipoyllysine + CO2 (R01700, EC 1.2.4.2). Catalysed by 2-oxoglutarate dehydrogenase E1 component: Asd1617_00839.
(5) [Dihydrolipoyllysine-residue succinyltransferase] S-succinyldihydrolipoyllysine => Succinyl-CoA + Enzyme N6-(dihydrolipoyl)lysine. Succinyl-CoA + Enzyme N6-(dihydrolipoyl)lysine <=> CoA + [Dihydrolipoyllysine-residue succinyltransferase] S-succinyldihydrolipoyllysine (R02570, EC 2.3.1.61). Catalysed by 2-oxoglutarate dehydrogenase E2 component (dihydrolipoamide succinyltransferase): Asd1617_00840.
(6) Enzyme N6-(dihydrolipoyl)lysine => Enzyme N6-(lipoyl)lysine. Enzyme N6-(dihydrolipoyl)lysine + NAD+ <=> Enzyme N6-(lipoyl)lysine + NADH + H+ (R07618, EC 1.8.1.4). Catalysed by dihydrolipoyl dehydrogenase: Asd1617_00170.
(7) Succinyl-CoA <=> Succinate. ATP + Succinate + CoA <=> ADP + Orthophosphate + Succinyl-CoA (R00405, EC 6.2.1.5). Catalysed by succinyl-CoA synthetase alpha subunit: Asd1617_00842; succinyl-CoA synthetase beta subunit: Asd1617_00841.
(8) Succinate <=> Fumarate. Quinone + Succinate <=> Hydroquinone + Fumarate (R02164, EC 1.3.5.1). Catalysed by succinate dehydrogenase flavoprotein subunit: Asd1617_00836; succinate dehydrogenase iron-sulfur subunit: Asd1617_00837; succinate dehydrogenase cytochrome b subunit: Asd1617_00834; succinate dehydrogenase membrane anchor subunit: Asd1617_00835; succinate dehydrogenase flavoprotein subunit: Asd1617_05771; succinate dehydrogenase iron-sulfur subunit: Asd1617_05770; succinate dehydrogenase subunit C: Asd1617_05769; succinate dehydrogenase subunit D: Asd1617_05768.
(9) Fumarate <=> (S)-Malate. (S)-Malate <=> Fumarate + H2O (R01082, EC 4.2.1.2). Catalysed by fumarate hydratase, class I: Asd1617_02453, Asd1617_05551; fumarate hydratase, class II: Asd1617_02452.
(10) (S)-Malate => Oxaloacetate. (S)-Malate + NAD+ <=> Oxaloacetate + NADH + H+ (R00342, EC 1.1.1.37). Catalysed by malate dehydrogenase: Asd1617_04530. Alternatively: (S)-Malate + Quinone <=> Oxaloacetate + Hydroquinone (R00361, EC 1.1.5.4). Catalysed by malate dehydrogenase (quinone): Asd1617_01091.

## Reaction sequence 4
(1) Acetyl-CoA + Oxaloacetate <=> Citrate. Reaction R00351 (Asd1617_00833), as in step 1 of reaction sequence 3.
(2) Citrate => cis-Aconitate. Reaction R01325 (Asd1617_00030, Asd1617_01768), as in step 2 of reaction sequence 3.
(3) cis-Aconitate => Isocitrate. Reaction R01900 (Asd1617_00030, Asd1617_01768), as in step 2 of reaction sequence 3.
(4) Isocitrate => Glyoxylate. Isocitrate <=> Succinate + Glyoxylate (R00479, EC 4.1.3.1). Catalysed by isocitrate/methylisocitrate lyase: Asd1617_05679.
(5) Acetyl-CoA + Glyoxylate <=> (S)-Malate. (S)-Malate + CoA <=> Acetyl-CoA + H2O + Glyoxylate (R00472, EC 2.3.3.9). Catalysed by malate synthase: Asd1617_05681.
(6) (S)-Malate <=> Oxaloacetate. Reaction R00342 (Asd1617_04530), as in step 10 of reaction sequence 3.

## Reaction sequence 5
(1) beta-D-Glucose 6-phosphate => D-Glucono-1,5-lactone 6-phosphate. Reaction R02736 (Asd1617_01469), as in step 1 of reaction sequence 1.
(2) D-Glucono-1,5-lactone 6-phosphate => 6-Phospho-D-gluconate. Reaction R02035 (Asd1617_02710), as in step 2 of reaction sequence 1.
(3) 6-Phospho-D-gluconate => 2-Dehydro-3-deoxy-6-phospho-D-gluconate. 6-Phospho-D-gluconate <=> 2-Dehydro-3-deoxy-6-phospho-D-gluconate + H2O (R02036, EC 4.2.1.12). Catalysed by phosphogluconate dehydratase: Asd1617_01468.
(4) 2-Dehydro-3-deoxy-6-phospho-D-gluconate <=> D-Glyceraldehyde 3-phosphate + Pyruvate (R05605, EC 4.1.2.14). Catalysed by 2-dehydro-3-deoxyphosphogluconate aldolase / (4S)-4-hydroxy-2-oxoglutarate aldolase: Asd1617_01467.

## Reaction sequence 6
(1) Glycine + Lipoylprotein <=> [Protein]-S8-aminomethyldihydrolipoyllysine + CO2 (R03425, EC 1.4.4.2). Catalysed by glycine cleavage system P protein (glycine dehydrogenase): Asd1617_04243.
(2) [Protein]-S8-aminomethyldihydrolipoyllysine + Tetrahydrofolate <=> Dihydrolipoylprotein + 5,10-Methylenetetrahydrofolate + Ammonia (R04125, EC 2.1.2.10). Catalysed by glycine cleavage system T protein (aminomethyltransferase): Asd1617_04241.
(3) Dihydrolipoylprotein => Lipoylprotein. Dihydrolipoylprotein + NAD+ <=> Lipoylprotein + NADH + H+ (R03815, EC 1.8.1.4). Catalysed by dihydrolipoyl dehydrogenase: Asd1617_00170.
(4) From the substrate of step 2: Glycine + Tetrahydrofolate => Ammonia + 5,10-Methylenetetrahydrofolate. Glycine + Tetrahydrofolate + NAD+ <=> 5,10-Methylenetetrahydrofolate + Ammonia + CO2 + NADH + H+ (R01221, EC 1.4.1.27). Catalysed by glycine cleavage system P protein (glycine dehydrogenase): Asd1617_04243; dihydrolipoyl dehydrogenase: Asd1617_00170; glycine cleavage system T protein (aminomethyltransferase): Asd1617_04241; glycine cleavage system H protein: Asd1617_04242.

## Reaction sequence 7
(1) 3-Phospho-D-glycerate => 3-Phosphonooxypyruvate. 3-Phospho-D-glycerate + NAD+ <=> 3-Phosphonooxypyruvate + NADH + H+ (R01513, EC 1.1.1.95). Catalysed by D-3-phosphoglycerate dehydrogenase / 2-oxoglutarate reductase: Asd1617_04234.
(2) 3-Phosphonooxypyruvate => O-Phospho-L-serine. O-Phospho-L-serine + 2-Oxoglutarate <=> 3-Phosphonooxypyruvate + L-Glutamate (R04173, EC 2.6.1.52). Catalysed by phosphoserine aminotransferase: Asd1617_03171.
(3) O-Phospho-L-serine => L-Serine. O-Phospho-L-serine + H2O <=> L-Serine + Orthophosphate (R00582, EC 3.1.3.3). Catalysed by phosphoserine phosphatase: Asd1617_06128.

## Reaction sequence 8
(1) Pyruvate + Thiamin diphosphate => 2-(alpha-Hydroxyethyl)thiamine diphosphate. Pyruvate + Thiamin diphosphate <=> 2-(alpha-Hydroxyethyl)thiamine diphosphate + CO2 (R00014, EC 1.2.4.1). Catalysed by pyruvate dehydrogenase E1 component: Asd1617_00168.
(2) 2-(alpha-Hydroxyethyl)thiamine diphosphate + Enzyme N6-(lipoyl)lysine <=> [Dihydrolipoyllysine-residue acetyltransferase] S-acetyldihydrolipoyllysine + Thiamin diphosphate (R03270, EC 1.2.4.1). Catalysed by pyruvate dehydrogenase E1 component: Asd1617_00168.
(3) [Dihydrolipoyllysine-residue acetyltransferase] S-acetyldihydrolipoyllysine => Acetyl-CoA + Enzyme N6-(dihydrolipoyl)lysine. Acetyl-CoA + Enzyme N6-(dihydrolipoyl)lysine <=> CoA + [Dihydrolipoyllysine-residue acetyltransferase] S-acetyldihydrolipoyllysine (R02569, EC 2.3.1.12). Catalysed by pyruvate dehydrogenase E2 component (dihydrolipoyllysine-residue acetyltransferase): Asd1617_00169.
- Alternative to steps 1-3: Pyruvate => Acetyl-CoA. Pyruvate + CoA + NAD+ <=> Acetyl-CoA + CO2 + NADH + H+ (R00209, EC 1.2.1.104). Catalysed by pyruvate dehydrogenase E1 component: Asd1617_00168; dihydrolipoyl dehydrogenase: Asd1617_00170; pyruvate dehydrogenase E2 component (dihydrolipoyllysine-residue acetyltransferase): Asd1617_00169. Alternatively: 2 Reduced ferredoxin + Acetyl-CoA + CO2 + 2 H+ <=> 2 Oxidized ferredoxin + Pyruvate + CoA (R01196, EC 1.2.7.1). Catalysed by pyruvate-ferredoxin/flavodoxin oxidoreductase: Asd1617_01939. Alternatively: Pyruvate + CoA + Oxidized flavodoxin <=> Acetyl-CoA + CO2 + Reduced flavodoxin (R10866, EC 1.2.8.1). Catalysed by pyruvate-ferredoxin/flavodoxin oxidoreductase: Asd1617_01939.
(4) Enzyme N6-(dihydrolipoyl)lysine => Enzyme N6-(lipoyl)lysine. Reaction R07618 (Asd1617_00170), as in step 6 of reaction sequence 3.

## Reaction sequence 9
(1) L-Serine => O-Acetyl-L-serine. L-Serine + Acetyl-CoA <=> O-Acetyl-L-serine + CoA (R00586, EC 2.3.1.30). Catalysed by serine O-acetyltransferase: Asd1617_00937, Asd1617_05290.
(2) O-Acetyl-L-serine + Hydrogen sulfide => L-Cysteine. O-Acetyl-L-serine + Hydrogen sulfide <=> L-Cysteine + Acetate (R00897, EC 2.5.1.47). Catalysed by cysteine synthase: Asd1617_03515.

## Reaction sequence 10
(1) Acetyl-CoA <=> Acetyl phosphate. Acetyl-CoA + Orthophosphate <=> CoA + Acetyl phosphate (R00230, EC 2.3.1.8). Catalysed by phosphate acetyltransferase: Asd1617_03360.
(2) Acetyl phosphate <=> Acetate. ATP + Acetate <=> ADP + Acetyl phosphate (R00315, EC 2.7.2.1). Catalysed by acetate kinase: Asd1617_03359.

## Reaction sequence 11 (genes listed for only part of it)
(1) CO2 + D-Ribulose 1,5-bisphosphate => 3-Phospho-D-glycerate. Reaction R00024. No gene is listed for this step.
(2) 3-Phospho-D-glycerate <=> 3-Phospho-D-glyceroyl phosphate. Reaction R01512 (Asd1617_04208), as in step 7 of reaction sequence 2.
(3) 3-Phospho-D-glyceroyl phosphate <=> D-Glyceraldehyde 3-phosphate. Reaction R01061 (Asd1617_01982, Asd1617_02357), as in step 6 of reaction sequence 2.
(4) D-Glyceraldehyde 3-phosphate <=> Glycerone phosphate. Reaction R01015 (Asd1617_05028), as in step 5 of reaction sequence 2.
(5) D-Glyceraldehyde 3-phosphate + Glycerone phosphate <=> D-Fructose 1,6-bisphosphate. Reaction R01068 (Asd1617_04209, Asd1617_04210, Asd1617_05394, Asd1617_03070), as in step 4 of reaction sequence 2.
(6) D-Fructose 1,6-bisphosphate => D-Fructose 6-phosphate. D-Fructose 1,6-bisphosphate + H2O <=> D-Fructose 6-phosphate + Orthophosphate (R00762, EC 3.1.3.11). Catalysed by fructose-1,6-bisphosphatase II: Asd1617_04199, Asd1617_05018; fructose-1,6-bisphosphatase I: Asd1617_05582.
(7) D-Fructose 6-phosphate + D-Glyceraldehyde 3-phosphate <=> D-Erythrose 4-phosphate + D-Xylulose 5-phosphate. Reaction R01067 (Asd1617_03559, Asd1617_03564, Asd1617_04190), as in step 8 of reaction sequence 1.
(8) D-Erythrose 4-phosphate + Glycerone phosphate => Sedoheptulose 1,7-bisphosphate. Sedoheptulose 1,7-bisphosphate <=> Glycerone phosphate + D-Erythrose 4-phosphate (R01829, EC 4.1.2.13). Catalysed by fructose-bisphosphate aldolase, class II: Asd1617_04209, Asd1617_04210, Asd1617_05394; fructose-bisphosphate aldolase, class I: Asd1617_03070.
(9) From the product of step 7: D-Erythrose 4-phosphate + D-Fructose 6-phosphate <=> Sedoheptulose 7-phosphate + D-Glyceraldehyde 3-phosphate. Reaction R08575 (Asd1617_00009), as in step 7 of reaction sequence 1.
(10) From the product of step 8: Sedoheptulose 1,7-bisphosphate => Sedoheptulose 7-phosphate. Reaction R01845. No gene is listed for this step.
(11) Sedoheptulose 7-phosphate + D-Glyceraldehyde 3-phosphate <=> D-Ribose 5-phosphate + D-Xylulose 5-phosphate. Reaction R01641 (Asd1617_03559, Asd1617_03564, Asd1617_04190), as in step 6 of reaction sequence 1.
(12) D-Ribose 5-phosphate <=> D-Ribulose 5-phosphate. Reaction R01056 (Asd1617_04232), as in step 5 of reaction sequence 1.
(13) From the product of step 11: D-Xylulose 5-phosphate <=> D-Ribulose 5-phosphate. Reaction R01529 (Asd1617_04877), as in step 4 of reaction sequence 1.
(14) D-Ribulose 5-phosphate => D-Ribulose 1,5-bisphosphate. Reaction R01523. No gene is listed for this step.

## Reaction sequence 12 (genes listed for only part of it)
(1) Acetyl-CoA <=> Pyruvate. Reaction R01196 (Asd1617_01939), as in the alternative to steps 1-3 of reaction sequence 8. Alternatively: Reaction R10866 (Asd1617_01939), as in the alternative to steps 1-3 of reaction sequence 8.
(2) Pyruvate => Phosphoenolpyruvate. ATP + Pyruvate + H2O <=> AMP + Phosphoenolpyruvate + Orthophosphate (R00199, EC 2.7.9.2). Catalysed by pyruvate, water dikinase: Asd1617_02410, Asd1617_02411.
(3) Phosphoenolpyruvate => Oxaloacetate. Orthophosphate + Oxaloacetate <=> H2O + Phosphoenolpyruvate + CO2 (R00345, EC 4.1.1.31). Catalysed by phosphoenolpyruvate carboxylase: Asd1617_04984.
(4) Oxaloacetate <=> (S)-Malate. Reaction R00342 (Asd1617_04530), as in step 10 of reaction sequence 3.
(5) (S)-Malate <=> Fumarate. Reaction R01082 (Asd1617_02453, Asd1617_05551, Asd1617_02452), as in step 9 of reaction sequence 3.
(6) Fumarate <=> Succinate. Reaction R02164 (Asd1617_00836, Asd1617_00837, Asd1617_00834, Asd1617_00835, Asd1617_05771, Asd1617_05770, Asd1617_05769, Asd1617_05768), as in step 8 of reaction sequence 3.
(7) Succinate <=> Succinyl-CoA. Reaction R00405 (Asd1617_00842, Asd1617_00841), as in step 7 of reaction sequence 3.
(8) Succinyl-CoA <=> 2-Oxoglutarate. Reaction R01197. No gene is listed for this step.
(9) 2-Oxoglutarate <=> Isocitrate. Reaction R00267 (Asd1617_02716), as in step 3 of reaction sequence 3.
(10) Isocitrate => cis-Aconitate. Reaction R01900 (Asd1617_00030, Asd1617_01768), as in step 2 of reaction sequence 3.
(11) cis-Aconitate => Citrate. Reaction R01325 (Asd1617_00030, Asd1617_01768), as in step 2 of reaction sequence 3.
(12) Citrate => (3S)-Citryl-CoA. Reaction R01322. No gene is listed for this step.
(13) (3S)-Citryl-CoA => Oxaloacetate + Acetyl-CoA. Reaction R00354. No gene is listed for this step.

## Further reactions
- Acetyl-CoA => Malonyl-CoA. ATP + Acetyl-CoA + HCO3- <=> ADP + Orthophosphate + Malonyl-CoA (R00742, EC 6.4.1.2). Catalysed by acetyl-CoA carboxylase, biotin carboxylase subunit: Asd1617_04552; acetyl-CoA carboxylase carboxyl transferase subunit alpha: Asd1617_00242, Asd1617_00243; acetyl-CoA carboxylase carboxyl transferase subunit beta: Asd1617_03387; acetyl-CoA carboxylase biotin carboxyl carrier protein: Asd1617_04551.
- 3-Hydroxypropionyl-CoA => Propenoyl-CoA. 3-Hydroxypropionyl-CoA <=> Propenoyl-CoA + H2O (R03045, EC 4.2.1.17). Catalysed by 3-hydroxyacyl-CoA dehydrogenase / enoyl-CoA hydratase / 3-hydroxybutyryl-CoA epimerase: Asd1617_03417; 3-hydroxyacyl-CoA dehydrogenase / enoyl-CoA hydratase / 3-hydroxybutyryl-CoA epimerase / enoyl-CoA isomerase: Asd1617_05122.
- (R)-Methylmalonyl-CoA <=> Succinyl-CoA (R00833, EC 5.4.99.2). Catalysed by methylmalonyl-CoA mutase: Asd1617_04221.
- Crotonoyl-CoA <=> (S)-3-Hydroxybutanoyl-CoA. (S)-3-Hydroxybutanoyl-CoA <=> Crotonoyl-CoA + H2O (R03026, EC 4.2.1.17). Catalysed by 3-hydroxyacyl-CoA dehydrogenase / enoyl-CoA hydratase / 3-hydroxybutyryl-CoA epimerase: Asd1617_03417; 3-hydroxyacyl-CoA dehydrogenase / enoyl-CoA hydratase / 3-hydroxybutyryl-CoA epimerase / enoyl-CoA isomerase: Asd1617_05122.
- (S)-3-Hydroxybutanoyl-CoA <=> Acetoacetyl-CoA. (S)-3-Hydroxybutanoyl-CoA + NAD+ <=> Acetoacetyl-CoA + NADH + H+ (R01975, EC 1.1.1.35). Catalysed by 3-hydroxyacyl-CoA dehydrogenase / enoyl-CoA hydratase / 3-hydroxybutyryl-CoA epimerase: Asd1617_03417; 3-hydroxyacyl-CoA dehydrogenase / enoyl-CoA hydratase / 3-hydroxybutyryl-CoA epimerase / enoyl-CoA isomerase: Asd1617_05122.
- Glycine => L-Serine. 5,10-Methylenetetrahydrofolate + Glycine + H2O <=> Tetrahydrofolate + L-Serine (R00945, EC 2.1.2.1). Catalysed by glycine hydroxymethyltransferase: Asd1617_03694.
- (S)-Malate <=> Pyruvate. (S)-Malate + NAD+ <=> Pyruvate + CO2 + NADH + H+ (R00214, EC 1.1.1.38). Catalysed by malate dehydrogenase (oxaloacetate-decarboxylating): Asd1617_02158.
- 10-Formyltetrahydrofolate => 5,10-Methenyltetrahydrofolate. 5,10-Methenyltetrahydrofolate + H2O <=> 10-Formyltetrahydrofolate + H+ (R01655, EC 3.5.4.9). Catalysed by methylenetetrahydrofolate dehydrogenase (NADP+) / methenyltetrahydrofolate cyclohydrolase: Asd1617_00344.
- 5,10-Methenyltetrahydrofolate => 5,10-Methylenetetrahydrofolate. 5,10-Methylenetetrahydrofolate + NADP+ <=> 5,10-Methenyltetrahydrofolate + NADPH (R01220, EC 1.5.1.5). Catalysed by methylenetetrahydrofolate dehydrogenase (NADP+) / methenyltetrahydrofolate cyclohydrolase: Asd1617_00344.
- 5,10-Methylenetetrahydrofolate => 5-Methyltetrahydrofolate. 5-Methyltetrahydrofolate + NAD+ <=> 5,10-Methylenetetrahydrofolate + NADH + H+ (R07168, EC 1.5.1.54). Catalysed by methylenetetrahydrofolate reductase (NADH): Asd1617_04968.
- 2-Dehydro-3-deoxy-D-gluconate => 2-Dehydro-3-deoxy-6-phospho-D-gluconate. ATP + 2-Dehydro-3-deoxy-D-gluconate <=> ADP + 2-Dehydro-3-deoxy-6-phospho-D-gluconate (R01541, EC 2.7.1.45). Catalysed by 2-dehydro-3-deoxygluconokinase: Asd1617_05980.
- Oxaloacetate => Phosphoenolpyruvate. ATP + Oxaloacetate <=> ADP + Phosphoenolpyruvate + CO2 (R00341, EC 4.1.1.49). Catalysed by phosphoenolpyruvate carboxykinase (ATP): Asd1617_04852.
- (S)-Malate <=> Pyruvate + CO2. (S)-Malate + NADP+ <=> Pyruvate + CO2 + NADPH + H+ (R00216, EC 1.1.1.40). Catalysed by malate dehydrogenase (oxaloacetate-decarboxylating)(NADP+): Asd1617_03555.
- D-Ribose 5-phosphate <=> 5-Phospho-alpha-D-ribose 1-diphosphate. ATP + D-Ribose 5-phosphate <=> AMP + 5-Phospho-alpha-D-ribose 1-diphosphate (R01049, EC 2.7.6.1). Catalysed by ribose-phosphate pyrophosphokinase: Asd1617_01651.
- L-Glutamate => L-threo-3-Methylaspartate. L-threo-3-Methylaspartate <=> L-Glutamate (R00262, EC 5.4.99.1). Catalysed by methylaspartate mutase sigma subunit: Asd1617_00852; methylaspartate mutase epsilon subunit: Asd1617_00850.
- L-threo-3-Methylaspartate => Mesaconate. L-threo-3-Methylaspartate <=> Mesaconate + Ammonia (R03696, EC 4.3.1.2). Catalysed by methylaspartate ammonia-lyase: Asd1617_00848.
- (Z)-But-2-ene-1,2,3-tricarboxylate <=> (2S,3R)-3-Hydroxybutane-1,2,3-tricarboxylate. (2S,3R)-3-Hydroxybutane-1,2,3-tricarboxylate <=> (Z)-But-2-ene-1,2,3-tricarboxylate + H2O (R04425, EC 4.2.1.99). Catalysed by aconitate hydratase 2 / 2-methylisocitrate dehydratase: Asd1617_00030; aconitate hydratase A / 2-methylisocitrate dehydratase: Asd1617_01768.
- 2-Oxoglutarate => Succinyl-CoA. 2-Oxoglutarate + CoA + NAD+ <=> Succinyl-CoA + CO2 + NADH + H+ (R08549, EC 1.2.1.105). Catalysed by 2-oxoglutarate dehydrogenase E1 component: Asd1617_00839; dihydrolipoyl dehydrogenase: Asd1617_00170; 2-oxoglutarate dehydrogenase E2 component (dihydrolipoamide succinyltransferase): Asd1617_00840.
- alpha-D-Glucose 6-phosphate <=> beta-D-Fructose 6-phosphate (R02740, EC 5.3.1.9). Catalysed by glucose-6-phosphate isomerase: Asd1617_05539.
- L-Serine => Ammonia + Pyruvate. L-Serine <=> Pyruvate + Ammonia (R00220, EC 4.3.1.17, 4.3.1.19). Catalysed by L-serine dehydratase: Asd1617_02295, Asd1617_04042, Asd1617_04409; threonine dehydratase: Asd1617_04415, Asd1617_05208.
- Ammonia => Carbamoyl phosphate. ATP + Ammonia + HCO3- <=> ADP + Carbamoyl phosphate + H2O (R00150, EC 2.7.2.2). Catalysed by carbamate kinase: Asd1617_00334.
- Formate => CO2. Formate + NAD+ <=> H+ + CO2 + NADH (R00519, EC 1.17.1.9). Catalysed by formate dehydrogenase major subunit: Asd1617_05056, Asd1617_05057; formate dehydrogenase iron-sulfur subunit: Asd1617_05058; formate dehydrogenase subunit gamma: Asd1617_05059.
- D-Gluconic acid => 6-Phospho-D-gluconate. ATP + D-Gluconic acid <=> ADP + 6-Phospho-D-gluconate (R01737, EC 2.7.1.12). Catalysed by gluconokinase: Asd1617_04741.
- Formaldehyde => Formate. S-Formylglutathione + H2O <=> Formate + Glutathione (R00527, EC 3.1.2.12). Catalysed by S-formylglutathione hydrolase: Asd1617_02844.

Name of this pathway: Carbon metabolism - Shigella dysenteriae 1617 (serotype 1)
KEGG pathway sdz01200
Class: Pathway map

Carbon metabolism is the most basic aspect of life. This map presents an overall view of central carbon metabolism, where the number of carbons is shown for each compound denoted by a circle, excluding a cofactor (CoA, CoM, THF, or THMPT) that is replaced by an asterisk. The map contains carbon utilization pathways of glycolysis (map00010), pentose phosphate pathway (map00030), and citrate cycle (map00020), and six known carbon fixation pathways (map00710 and map00720) as well as some pathways of methane metabolism (map00680). The six carbon fixation pathways are: (1) reductive pentose phosphate cycle (Calvin cycle) in plants and cyanobacteria that perform oxygenic photosynthesis, (2) reductive citrate cycle in photosynthetic green sulfur bacteria and some chemolithoautotrophs, (3) 3-hydroxypropionate bi-cycle in photosynthetic green nonsulfur bacteria, two variants of 4-hydroxybutyrate pathways in Crenarchaeota called (4) hydroxypropionate-hydroxybutyrate cycle and (5) dicarboxylate-hydroxybutyrate cycle, and (6) reductive acetyl-CoA pathway in methanogenic bacteria.

## Modules complete in this genome
- Serine biosynthesis, glycerate-3P => serine (M00020)
- Cysteine biosynthesis, serine => cysteine (M00021)
- Citrate cycle, first carbon oxidation, oxaloacetate => 2-oxoglutarate (M00010)
- Citrate cycle, second carbon oxidation, 2-oxoglutarate => oxaloacetate (M00011)
- Glyoxylate cycle (M00012)
- Glycolysis, core module involving three-carbon compounds (M00002)
- Pentose phosphate pathway (Pentose phosphate cycle) (M00004)
- PRPP biosynthesis, ribose-5P => PRPP (M00005)
- Pentose phosphate pathway, oxidative phase, glucose-6P => ribulose-5P (M00006)
- Glycolysis (Embden-Meyerhof pathway), glucose => pyruvate (M00001)
- Pentose phosphate pathway, non-oxidative phase, fructose-6P => ribose-5P (M00007)
- Entner-Doudoroff pathway, glucose-6P => glyceraldehyde-3P + pyruvate (M00008)
- Citrate cycle (TCA cycle, Krebs cycle) (M00009)
- Glycine cleavage system (M00621)
- Phosphate acetyltransferase-acetate kinase pathway, acetyl-CoA => acetate (M00579)
- CAM (Crassulacean acid metabolism), dark (M00168)
- Pyruvate oxidation, pyruvate => acetyl-CoA (M00307)
